A KEGG organism pathway
Organism: Methylotenera versatilis (Prokaryotes > Bacteria > Betaproteobacteria > Methylotenera) (part 1 of 2)
Projected from a reference pathway through KEGG orthologs, so not all of it need apply to this organism.

Reaction sequence 1:
1) L-Glutamate => L-Glutamyl-tRNA(Glu). tRNA(Glu) + L-Glutamate + ATP <=> L-Glutamyl-tRNA(Glu) + Diphosphate + AMP (R05578, EC 6.1.1.17). Catalysed by glutamyl-tRNA synthetase: M301_0942.
2) L-Glutamyl-tRNA(Glu) => (S)-4-Amino-5-oxopentanoate. L-Glutamyl-tRNA(Glu) + NADPH + H+ <=> (S)-4-Amino-5-oxopentanoate + tRNA(Glu) + NADP+ (R04109, EC 1.2.1.70). Catalysed by glutamyl-tRNA reductase: M301_2583.
3) (S)-4-Amino-5-oxopentanoate => 5-Aminolevulinate. 5-Aminolevulinate <=> (S)-4-Amino-5-oxopentanoate (R02272, EC 5.4.3.8). Catalysed by glutamate-1-semialdehyde 2,1-aminomutase: M301_1047, M301_2766.
4) 5-Aminolevulinate => Porphobilinogen. 2 5-Aminolevulinate <=> Porphobilinogen + 2 H2O (R00036, EC 4.2.1.24). Catalysed by porphobilinogen synthase: M301_2575.
5) Porphobilinogen => Hydroxymethylbilane. 4 Porphobilinogen + H2O <=> Hydroxymethylbilane + 4 Ammonia (R00084, EC 2.5.1.61). Catalysed by hydroxymethylbilane synthase: M301_0073.
6) Hydroxymethylbilane => Uroporphyrinogen III. Hydroxymethylbilane <=> Uroporphyrinogen III + H2O (R03165, EC 4.2.1.75). Catalysed by uroporphyrinogen-III synthase: M301_0072, M301_1224.
7) Uroporphyrinogen III => Coproporphyrinogen III. Uroporphyrinogen III <=> Coproporphyrinogen III + 4 CO2 (R03197, EC 4.1.1.37). Catalysed by uroporphyrinogen decarboxylase: M301_2763.
8) Coproporphyrinogen III => Protoporphyrinogen IX. Coproporphyrinogen III + Oxygen <=> Protoporphyrinogen IX + 2 CO2 + 2 H2O (R03220, EC 1.3.3.3). Catalysed by coproporphyrinogen III oxidase: M301_0387. Alternatively: Coproporphyrinogen III + 2 S-Adenosyl-L-methionine <=> Protoporphyrinogen IX + 2 CO2 + 2 L-Methionine + 2 5'-Deoxyadenosine (R06895, EC 1.3.98.3). Catalysed by oxygen-independent coproporphyrinogen III oxidase: M301_1922.
9) Protoporphyrinogen IX => Protoporphyrin. Protoporphyrinogen IX + 3 Acceptor <=> Protoporphyrin + 3 Reduced acceptor (R12605, EC 1.3.99.-). Catalysed by protoporphyrinogen IX oxidase: M301_0497.
10) Protoporphyrin => Heme. Protoporphyrin + Fe2+ <=> Heme + 2 H+ (R00310, EC 4.98.1.1). Catalysed by protoporphyrin/coproporphyrin ferrochelatase: M301_2009.

Reaction sequence 2:
1) Cob(II)yrinate a,c diamide => Adenosyl cobyrinate a,c diamide. 2 ATP + 2 Cob(II)yrinate a,c diamide + [Reduced NADPH---hemoprotein reductase] <=> 2 Triphosphate + 2 Adenosyl cobyrinate a,c diamide + [Oxidized NADPH---hemoprotein reductase] (R12184, EC 2.5.1.17). Catalysed by cob(I)alamin adenosyltransferase: M301_2154; cob(I)alamin adenosyltransferase: M301_0173.
2) Adenosyl cobyrinate a,c diamide => Adenosyl cobyrinate hexaamide. Adenosyl cobyrinate a,c diamide + 4 L-Glutamine + 4 ATP + 4 H2O <=> Adenosyl cobyrinate hexaamide + 4 L-Glutamate + 4 Orthophosphate + 4 ADP (R05225, EC 6.3.5.10). Catalysed by adenosylcobyric acid synthase: M301_0167.
3) Adenosyl cobyrinate hexaamide => Adenosyl cobinamide. ATP + Adenosyl cobyrinate hexaamide + (R)-1-Aminopropan-2-ol <=> ADP + Orthophosphate + Adenosyl cobinamide (R07302, EC 6.3.1.10). Catalysed by cobalamin biosynthesis protein CobC: M301_0165; adenosylcobinamide-phosphate synthase: M301_0166.
4) Adenosyl cobinamide => Adenosyl cobinamide phosphate. Adenosyl cobinamide + ATP <=> Adenosyl cobinamide phosphate + ADP (R05221, EC 2.7.1.156). Catalysed by adenosylcobinamide kinase / adenosylcobinamide-phosphate guanylyltransferase: M301_0169. Alternatively: Adenosyl cobinamide + GTP <=> Adenosyl cobinamide phosphate + GDP (R06558, EC 2.7.1.156). Catalysed by adenosylcobinamide kinase / adenosylcobinamide-phosphate guanylyltransferase: M301_0169.
- Alternative to steps 3-4: Adenosyl cobyrinate hexaamide => Adenosyl cobinamide phosphate. Adenosyl cobyrinate hexaamide + D-1-Aminopropan-2-ol O-phosphate + ATP <=> Adenosyl cobinamide phosphate + ADP + Orthophosphate (R06529, EC 6.3.1.10). Catalysed by cobalamin biosynthesis protein CobC: M301_0165; adenosylcobinamide-phosphate synthase: M301_0166.
5) Adenosyl cobinamide phosphate => Adenosine-GDP-cobinamide. Adenosyl cobinamide phosphate + GTP <=> Adenosine-GDP-cobinamide + Diphosphate (R05222, EC 2.7.7.62). Catalysed by adenosylcobinamide kinase / adenosylcobinamide-phosphate guanylyltransferase: M301_0169.
6) New starting compound: Dimethylbenzimidazole => N1-(5-Phospho-alpha-D-ribosyl)-5,6-dimethylbenzimidazole. Nicotinate D-ribonucleotide + Dimethylbenzimidazole <=> Nicotinate + N1-(5-Phospho-alpha-D-ribosyl)-5,6-dimethylbenzimidazole + H+ (R04148, EC 2.4.2.21). Catalysed by nicotinate-nucleotide--dimethylbenzimidazole phosphoribosyltransferase: M301_0162.
7) N1-(5-Phospho-alpha-D-ribosyl)-5,6-dimethylbenzimidazole => alpha-Ribazole. N1-(5-Phospho-alpha-D-ribosyl)-5,6-dimethylbenzimidazole + H2O <=> alpha-Ribazole + Orthophosphate (R04594, EC 3.1.3.73). Catalysed by alpha-ribazole phosphatase: M301_0164.
8) Adenosine-GDP-cobinamide + alpha-Ribazole => Cobamide coenzyme. Cobamide coenzyme + GMP <=> Adenosine-GDP-cobinamide + alpha-Ribazole (R05223, EC 2.7.8.26). Catalysed by adenosylcobinamide-GDP ribazoletransferase: M301_0163.

Reaction sequence 3:
1) Malonyl-[acyl-carrier protein] => Malonyl-[acp] methyl ester. S-Adenosyl-L-methionine + Malonyl-[acyl-carrier protein] <=> S-Adenosyl-L-homocysteine + Malonyl-[acp] methyl ester (R09543, EC 2.1.1.197). Catalysed by malonyl-CoA O-methyltransferase: M301_0582.
2) Malonyl-[acp] methyl ester => 3-Ketoglutaryl-[acp] methyl ester. Malonyl-[acp] methyl ester + Malonyl-[acyl-carrier protein] <=> 3-Ketoglutaryl-[acp] methyl ester + CO2 + Acyl-carrier protein (R10115, EC 2.3.1.179, 2.3.1.41). Catalysed by 3-oxoacyl-[acyl-carrier-protein] synthase I: M301_1095, M301_2320; 3-oxoacyl-[acyl-carrier-protein] synthase II: M301_1339, M301_1782, M301_2062.
3) 3-Ketoglutaryl-[acp] methyl ester => 3-Hydroxyglutaryl-[acp] methyl ester. 3-Ketoglutaryl-[acp] methyl ester + NADPH + H+ <=> 3-Hydroxyglutaryl-[acp] methyl ester + NADP+ (R10116, EC 1.1.1.100). Catalysed by 3-oxoacyl-[acyl-carrier protein] reductase: M301_0671, M301_1337, M301_2323.
4) 3-Hydroxyglutaryl-[acp] methyl ester => Enoylglutaryl-[acp] methyl ester. 3-Hydroxyglutaryl-[acp] methyl ester <=> Enoylglutaryl-[acp] methyl ester + H2O (R10117, EC 4.2.1.59). Catalysed by 3-hydroxyacyl-[acyl-carrier-protein] dehydratase: M301_1323, M301_2314.
5) Enoylglutaryl-[acp] methyl ester => Glutaryl-[acp] methyl ester. Enoylglutaryl-[acp] methyl ester + NADPH + H+ <=> Glutaryl-[acp] methyl ester + NADP+ (R10118, EC 1.3.1.10). Catalysed by enoyl-[acyl-carrier protein] reductase I: M301_1528.
6) Glutaryl-[acp] methyl ester => 3-Ketopimeloyl-[acp] methyl ester. Glutaryl-[acp] methyl ester + Malonyl-[acyl-carrier protein] <=> 3-Ketopimeloyl-[acp] methyl ester + CO2 + Acyl-carrier protein (R10119, EC 2.3.1.179, 2.3.1.41). Catalysed by 3-oxoacyl-[acyl-carrier-protein] synthase I: M301_1095, M301_2320; 3-oxoacyl-[acyl-carrier-protein] synthase II: M301_1339, M301_1782, M301_2062.
7) 3-Ketopimeloyl-[acp] methyl ester => 3-Hydroxypimeloyl-[acp] methyl ester. 3-Ketopimeloyl-[acp] methyl ester + NADPH + H+ <=> 3-Hydroxypimeloyl-[acp] methyl ester + NADP+ (R10120, EC 1.1.1.100). Catalysed by 3-oxoacyl-[acyl-carrier protein] reductase: M301_0671, M301_1337, M301_2323.
8) 3-Hydroxypimeloyl-[acp] methyl ester => Enoylpimeloyl-[acp] methyl ester. 3-Hydroxypimeloyl-[acp] methyl ester <=> Enoylpimeloyl-[acp] methyl ester + H2O (R10121, EC 4.2.1.59). Catalysed by 3-hydroxyacyl-[acyl-carrier-protein] dehydratase: M301_1323, M301_2314.
9) Enoylpimeloyl-[acp] methyl ester => Pimeloyl-[acyl-carrier protein] methyl ester. Enoylpimeloyl-[acp] methyl ester + NADPH + H+ <=> Pimeloyl-[acyl-carrier protein] methyl ester + NADP+ (R10122, EC 1.3.1.10). Catalysed by enoyl-[acyl-carrier protein] reductase I: M301_1528.
10) Pimeloyl-[acyl-carrier protein] methyl ester => Pimeloyl-[acyl-carrier protein]. Pimeloyl-[acyl-carrier protein] methyl ester + H2O <=> Pimeloyl-[acyl-carrier protein] + Methanol (R09725, EC 3.1.1.85). Catalysed by pimeloyl-[acyl-carrier protein] methyl ester esterase: M301_0581.

Reaction sequence 4 (genes listed for only part of it):
1) GTP => Formamidopyrimidine nucleoside triphosphate. GTP + H2O <=> Formamidopyrimidine nucleoside triphosphate (R00428, EC 3.5.4.16). Catalysed by GTP cyclohydrolase IB: M301_0615, M301_1407.
2) Formamidopyrimidine nucleoside triphosphate => 2,5-Diaminopyrimidine nucleoside triphosphate. Formamidopyrimidine nucleoside triphosphate + H2O <=> 2,5-Diaminopyrimidine nucleoside triphosphate + Formate (R05046, EC 3.5.4.16). Catalysed by GTP cyclohydrolase IB: M301_0615, M301_1407.
3) 2,5-Diaminopyrimidine nucleoside triphosphate <=> 2,5-Diamino-6-(5'-triphosphoryl-3',4'-trihydroxy-2'-oxopentyl)-amino-4-oxopyrimidine (R05048, EC 3.5.4.16). Catalysed by GTP cyclohydrolase IB: M301_0615, M301_1407.
4) 2,5-Diamino-6-(5'-triphosphoryl-3',4'-trihydroxy-2'-oxopentyl)-amino-4-oxopyrimidine => 7,8-Dihydroneopterin 3'-triphosphate. 7,8-Dihydroneopterin 3'-triphosphate + H2O <=> 2,5-Diamino-6-(5'-triphosphoryl-3',4'-trihydroxy-2'-oxopentyl)-amino-4-oxopyrimidine (R04639, EC 3.5.4.16). Catalysed by GTP cyclohydrolase IB: M301_0615, M301_1407.
5) 7,8-Dihydroneopterin 3'-triphosphate => Dihydroneopterin phosphate. 7,8-Dihydroneopterin 3'-triphosphate + H2O <=> Dihydroneopterin phosphate + Diphosphate (R04638, EC 3.6.1.67). Catalysed by dihydroneopterin triphosphate diphosphatase: M301_2626.
6) Dihydroneopterin phosphate => 7,8-Dihydroneopterin. Reaction R04621. No gene is listed for this step.
- Alternative to steps 5-6: 7,8-Dihydroneopterin 3'-triphosphate => 7,8-Dihydroneopterin. 7,8-Dihydroneopterin 3'-triphosphate + 3 H2O <=> 7,8-Dihydroneopterin + 3 Orthophosphate (R04620, EC 3.1.3.1). Catalysed by alkaline phosphatase: M301_0766.
7) 7,8-Dihydroneopterin => 6-(Hydroxymethyl)-7,8-dihydropterin. 7,8-Dihydroneopterin <=> Glycolaldehyde + 6-(Hydroxymethyl)-7,8-dihydropterin (R03504, EC 4.1.2.25). Catalysed by 7,8-dihydroneopterin aldolase/epimerase/oxygenase: M301_2496.
8) 6-(Hydroxymethyl)-7,8-dihydropterin => 6-Hydroxymethyl-7,8-dihydropterin diphosphate. ATP + 6-(Hydroxymethyl)-7,8-dihydropterin <=> AMP + 6-Hydroxymethyl-7,8-dihydropterin diphosphate (R03503, EC 2.7.6.3). Catalysed by 2-amino-4-hydroxy-6-hydroxymethyldihydropteridine diphosphokinase: M301_2156.
9) From the product of step 7: 6-(Hydroxymethyl)-7,8-dihydropterin => Dihydropteroate. 6-(Hydroxymethyl)-7,8-dihydropterin + 4-Aminobenzoate <=> Dihydropteroate + H2O (R03066, EC 2.5.1.15). Catalysed by dihydropteroate synthase: M301_1992.
10) From the product of step 8: 6-Hydroxymethyl-7,8-dihydropterin diphosphate => Dihydropteroate. 6-Hydroxymethyl-7,8-dihydropterin diphosphate + 4-Aminobenzoate <=> Diphosphate + Dihydropteroate (R03067, EC 2.5.1.15). Catalysed by dihydropteroate synthase: M301_1992.
11) Dihydropteroate => Dihydrofolate. ATP + Dihydropteroate + L-Glutamate <=> ADP + Orthophosphate + Dihydrofolate (R02237, EC 6.3.2.12, 6.3.2.17). Catalysed by dihydrofolate synthase / folylpolyglutamate synthase: M301_1181.
12) Dihydrofolate <=> Tetrahydrofolate. Tetrahydrofolate + NAD+ <=> Dihydrofolate + NADH + H+ (R00936, EC 1.5.1.3). Catalysed by dihydrofolate reductase: M301_1108. Alternatively: Tetrahydrofolate + NADP+ <=> Dihydrofolate + NADPH + H+ (R00939, EC 1.5.1.3). Catalysed by dihydrofolate reductase: M301_1108.

Reaction sequence 5:
1) L-Glutamyl-tRNA(Glu) => (S)-4-Amino-5-oxopentanoate. Reaction R04109 (M301_2583), as in step 2 of reaction sequence 1.
2) (S)-4-Amino-5-oxopentanoate => 5-Aminolevulinate. Reaction R02272 (M301_1047, M301_2766), as in step 3 of reaction sequence 1.
3) 5-Aminolevulinate => Porphobilinogen. Reaction R00036 (M301_2575), as in step 4 of reaction sequence 1.
4) Porphobilinogen => Hydroxymethylbilane. Reaction R00084 (M301_0073), as in step 5 of reaction sequence 1.
5) Hydroxymethylbilane => Uroporphyrinogen III. Reaction R03165 (M301_0072, M301_1224), as in step 6 of reaction sequence 1.
6) Uroporphyrinogen III => Precorrin 2. 2 S-Adenosyl-L-methionine + Uroporphyrinogen III <=> 2 S-Adenosyl-L-homocysteine + Precorrin 2 (R03194, EC 2.1.1.107). Catalysed by uroporphyrin-III C-methyltransferase / precorrin-2 dehydrogenase / sirohydrochlorin ferrochelatase: M301_2134; uroporphyrin-III C-methyltransferase: M301_0071.
7) Precorrin 2 => Sirohydrochlorin. Precorrin 2 + NAD+ <=> Sirohydrochlorin + NADH + H+ (R03947, EC 1.3.1.76). Catalysed by uroporphyrin-III C-methyltransferase / precorrin-2 dehydrogenase / sirohydrochlorin ferrochelatase: M301_2134.
8) Sirohydrochlorin => Siroheme. Siroheme + 2 H+ <=> Fe2+ + Sirohydrochlorin (R02864, EC 4.99.1.4). Catalysed by uroporphyrin-III C-methyltransferase / precorrin-2 dehydrogenase / sirohydrochlorin ferrochelatase: M301_2134.

Reaction sequence 6:
1) UMP <=> UDP. ATP + UMP <=> ADP + UDP (R00158, EC 2.7.4.22). Catalysed by uridylate kinase: M301_1314.
2) UDP <=> UTP. ATP + UDP <=> ADP + UTP (R00156, EC 2.7.4.6). Catalysed by nucleoside-diphosphate kinase: M301_0914.
3) UTP => CTP. ATP + UTP + Ammonia <=> ADP + Orthophosphate + CTP (R00571, EC 6.3.4.2). Catalysed by CTP synthase: M301_1083. Alternatively: ATP + UTP + L-Glutamine + H2O <=> ADP + Orthophosphate + CTP + L-Glutamate (R00573, EC 6.3.4.2). Catalysed by CTP synthase: M301_1083.
4) CTP <=> CDP. ATP + CDP <=> ADP + CTP (R00570, EC 2.7.4.6). Catalysed by nucleoside-diphosphate kinase: M301_0914.

Reaction sequence 7:
1) L-Aspartate => Iminoaspartate. L-Aspartate + Oxygen <=> Iminoaspartate + Hydrogen peroxide (R00481, EC 1.4.3.16). Catalysed by L-aspartate oxidase: M301_1957.
2) Iminoaspartate => Quinolinate. Quinolinate + 2 H2O + Orthophosphate <=> Iminoaspartate + Glycerone phosphate (R04292, EC 2.5.1.72). Catalysed by quinolinate synthase: M301_2627.
3) Quinolinate => Nicotinate D-ribonucleotide. Nicotinate D-ribonucleotide + Diphosphate + CO2 <=> Quinolinate + 5-Phospho-alpha-D-ribose 1-diphosphate (R03348, EC 2.4.2.19). Catalysed by nicotinate-nucleotide pyrophosphorylase (carboxylating): M301_0633.
4) Nicotinate D-ribonucleotide => Deamino-NAD+. ATP + Nicotinate D-ribonucleotide <=> Diphosphate + Deamino-NAD+ (R03005, EC 2.7.7.18). Catalysed by nicotinate-nucleotide adenylyltransferase: M301_0585.
5) Deamino-NAD+ => NAD+. ATP + Deamino-NAD+ + L-Glutamine + H2O <=> AMP + Diphosphate + NAD+ + L-Glutamate (R00257, EC 6.3.5.1). Catalysed by NAD+ synthase (glutamine-hydrolysing): M301_0801.

Reaction sequence 8:
1) Pantothenate => D-4'-Phosphopantothenate. ATP + Pantothenate <=> ADP + D-4'-Phosphopantothenate (R03018, EC 2.7.1.33). Catalysed by type III pantothenate kinase: M301_1881.
2) D-4'-Phosphopantothenate => (R)-4'-Phosphopantothenoyl-L-cysteine. CTP + D-4'-Phosphopantothenate + L-Cysteine <=> CMP + Diphosphate + (R)-4'-Phosphopantothenoyl-L-cysteine (R04231, EC 6.3.2.5). Catalysed by phosphopantothenoylcysteine decarboxylase / phosphopantothenate---cysteine ligase: M301_0370.
3) (R)-4'-Phosphopantothenoyl-L-cysteine => Pantetheine 4'-phosphate. (R)-4'-Phosphopantothenoyl-L-cysteine <=> Pantetheine 4'-phosphate + CO2 (R03269, EC 4.1.1.36). Catalysed by phosphopantothenoylcysteine decarboxylase / phosphopantothenate---cysteine ligase: M301_0370.
4) Pantetheine 4'-phosphate => Dephospho-CoA. ATP + Pantetheine 4'-phosphate <=> Diphosphate + Dephospho-CoA (R03035, EC 2.7.7.3). Catalysed by pantetheine-phosphate adenylyltransferase: M301_2039.
5) Dephospho-CoA => CoA. ATP + Dephospho-CoA <=> ADP + CoA (R00130, EC 2.7.1.24). Catalysed by dephospho-CoA kinase: M301_0526.

Reaction sequence 9:
1) Pimeloyl-[acyl-carrier protein] => 8-Amino-7-oxononanoate. Pimeloyl-[acyl-carrier protein] + L-Alanine <=> 8-Amino-7-oxononanoate + Acyl-carrier protein + CO2 (R10124, EC 2.3.1.47). Catalysed by 8-amino-7-oxononanoate synthase: M301_0580.
2) New starting compound: Pimeloyl-CoA => 8-Amino-7-oxononanoate. Pimeloyl-CoA + L-Alanine <=> 8-Amino-7-oxononanoate + CoA + CO2 (R03210, EC 2.3.1.47). Catalysed by 8-amino-7-oxononanoate synthase: M301_0580.
3) 8-Amino-7-oxononanoate => 7,8-Diaminononanoate. S-Adenosyl-L-methionine + 8-Amino-7-oxononanoate <=> S-Adenosyl-4-methylthio-2-oxobutanoate + 7,8-Diaminononanoate (R03231, EC 2.6.1.62). Catalysed by adenosylmethionine---8-amino-7-oxononanoate aminotransferase: M301_0420.
4) 7,8-Diaminononanoate => Dethiobiotin. ATP + 7,8-Diaminononanoate + CO2 <=> ADP + Orthophosphate + Dethiobiotin (R03182, EC 6.3.3.3). Catalysed by dethiobiotin synthetase: M301_0583.
5) Dethiobiotin => Biotin. Dethiobiotin + Sulfur donor + 2 S-Adenosyl-L-methionine + 2 e- + 2 H+ <=> Biotin + 2 L-Methionine + 2 5'-Deoxyadenosine (R01078, EC 2.8.1.6). Catalysed by biotin synthase: M301_0579.

Reaction sequence 10:
1) GTP => (8S)-3',8-Cyclo-7,8-dihydroguanosine 5'-triphosphate. GTP + S-Adenosyl-L-methionine + Reduced acceptor <=> (8S)-3',8-Cyclo-7,8-dihydroguanosine 5'-triphosphate + 5'-Deoxyadenosine + L-Methionine + Acceptor (R09394, EC 4.1.99.22). Catalysed by GTP 3',8-cyclase: M301_2450.
2) (8S)-3',8-Cyclo-7,8-dihydroguanosine 5'-triphosphate => Precursor Z. (8S)-3',8-Cyclo-7,8-dihydroguanosine 5'-triphosphate + H2O <=> Precursor Z + Diphosphate (R11372, EC 4.6.1.17). Catalysed by cyclic pyranopterin monophosphate synthase: M301_0239.
3) Precursor Z => Molybdopterin. Precursor Z + 2 Thiocarboxy-[sulfur-carrier protein] <=> Molybdopterin + 2 Sulfur-carrier protein (R09395, EC 2.8.1.12). Catalysed by molybdopterin synthase catalytic subunit: M301_1227.
4) Molybdopterin => Adenylated molybdopterin. ATP + Molybdopterin <=> Diphosphate + Adenylated molybdopterin (R09726, EC 2.7.7.75). Catalysed by molybdopterin adenylyltransferase: M301_2173.
5) Adenylated molybdopterin => Molybdoenzyme molybdenum cofactor. Adenylated molybdopterin + Molybdate <=> Molybdoenzyme molybdenum cofactor + AMP + H2O (R09735, EC 2.10.1.1). Catalysed by molybdopterin molybdotransferase: M301_2452.

Reaction sequence 11:
1) IMP => N6-(1,2-Dicarboxyethyl)-AMP. GTP + IMP + L-Aspartate <=> GDP + Orthophosphate + N6-(1,2-Dicarboxyethyl)-AMP (R01135, EC 6.3.4.4). Catalysed by adenylosuccinate synthase: M301_0949.
2) N6-(1,2-Dicarboxyethyl)-AMP => AMP. N6-(1,2-Dicarboxyethyl)-AMP <=> Fumarate + AMP (R01083, EC 4.3.2.2). Catalysed by adenylosuccinate lyase: M301_0683.
3) AMP => ADP. ATP + AMP <=> 2 ADP (R00127, EC 2.7.4.3). Catalysed by adenylate kinase: M301_0591.
4) ADP => ATP. ATP + NDP <=> ADP + Nucleoside triphosphate (R00331, EC 2.7.4.6). Catalysed by nucleoside-diphosphate kinase: M301_0914.

Reaction sequence 12:
1) Tetrahydrofolate => 5,10-Methylenetetrahydrofolate. 5,10-Methylenetetrahydrofolate + Glycine + H2O <=> Tetrahydrofolate + L-Serine (R00945, EC 2.1.2.1). Catalysed by glycine hydroxymethyltransferase: M301_1076, M301_1295.
2) 5,10-Methylenetetrahydrofolate <=> 5,10-Methenyltetrahydrofolate. 5,10-Methylenetetrahydrofolate + NADP+ <=> 5,10-Methenyltetrahydrofolate + NADPH (R01220, EC 1.5.1.5). Catalysed by methylenetetrahydrofolate dehydrogenase (NADP+) / methenyltetrahydrofolate cyclohydrolase: M301_0126.
3) 5,10-Methenyltetrahydrofolate <=> 10-Formyltetrahydrofolate. 5,10-Methenyltetrahydrofolate + H2O <=> 10-Formyltetrahydrofolate + H+ (R01655, EC 3.5.4.9). Catalysed by methylenetetrahydrofolate dehydrogenase (NADP+) / methenyltetrahydrofolate cyclohydrolase: M301_0126.
4) 10-Formyltetrahydrofolate => Tetrahydrofolate. Tetrahydrofolate + Formate + ATP <=> ADP + Orthophosphate + 10-Formyltetrahydrofolate (R00943, EC 6.3.4.3). Catalysed by formate--tetrahydrofolate ligase: M301_1217.

Reaction sequence 13:
1) Octanoyl-[acp] => [Lipoyl-carrier protein E2]-N6-octanoyl-L-lysine. Octanoyl-[acp] + Lipoyl-carrier protein E2 <=> [Lipoyl-carrier protein E2]-N6-octanoyl-L-lysine + Acyl-carrier protein (R12427, EC 2.3.1.181). Catalysed by lipoyl(octanoyl) transferase: M301_2610.
2) [Lipoyl-carrier protein E2]-N6-octanoyl-L-lysine => Enzyme N6-(dihydrolipoyl)lysine. [Lipoyl-carrier protein E2]-N6-octanoyl-L-lysine + [Fe-S] cluster scaffold protein carrying a [4Fe-4S]2+ cluster + 2 S-Adenosyl-L-methionine + 2 Reduced [2Fe-2S] ferredoxin + 8 H+ <=> Enzyme N6-(dihydrolipoyl)lysine + [Fe-S] cluster scaffold protein + 2 Hydrogen sulfide + 4 Fe2+ + 2 L-Methionine + 2 5'-Deoxyadenosine + 2 Oxidized [2Fe-2S] ferredoxin (R12423, EC 2.8.1.8). Catalysed by lipoyl synthase: M301_2611.
3) From the substrate of step 1: Octanoyl-[acp] => [Glycine cleavage system H]-N6-octanoyl-L-lysine. Octanoyl-[acp] + Glycine cleavage system H <=> [Glycine cleavage system H]-N6-octanoyl-L-lysine + Acyl-carrier protein (R12428, EC 2.3.1.181). Catalysed by lipoyl(octanoyl) transferase: M301_2610.

This pathway is Biosynthesis of cofactors - Methylotenera versatilis.
KEGG pathway meh01240
Class: Pathway map
